AGORA2 Streptococcus pneumoniae SP6 BS73: Tetrahydrobiopterin metabolism
Organism: Streptococcus pneumoniae SP6 BS73
3 reactions and 2 genes.

1. 6, 7-Dihydropteridine Reductase (DHPR), EC 1.5.1.34
   6,7-dihydrobiopterin + H+ + NADH => NAD+ + 5,6,7,8-tetrahydrobiopterin  (cytosol)
   Genes: CGSSP6BS73_RS18800
   MetaNetX MNXR97436

2. GTP Cyclohydrolase I (GTPCI), EC 3.5.4.16
   GTP + H2O => 7,8-dihydroneopterin 3-triphosphate(4-) + Formate + H+  (cytosol)
   Genes: 406557.5.290_1.peg
   Rhea 17476; KEGG R00424; MetaNetX MNXR100453

3. NADPH:6, 7-Dihydropteridine Oxidoreductase Ec:1.5.1.34 (r0398)
   6,7-dihydrobiopterin + H+ + NADPH => NADP+ + 5,6,7,8-tetrahydrobiopterin  (cytosol)
   Genes: CGSSP6BS73_RS18800
   MetaNetX MNXR105334

Genes: CGSSP6BS73_RS18800, 406557.5.290_1.peg